Cardiolipin Biosynthesis CL(8:0/21:0/i-22:0/i-22:0) (SMP0252893)

Organism: Homo sapiens
Category: Metabolite Pathway / Metabolic

Summary
Cardiolipin (CL) is an important component of the inner mitochondrial membrane where it constitutes about 20% of the total lipid composition. It is essential for the optimal function of numerous enzymes that are involved in mitochondrial energy metabolism (Wikipedia). Cardiolipin biosynthesis occurs mainly in the mitochondria, but there also exists an alternative synthesis route for CDP-diacylglycerol that takes place in the endoplasmic reticulum. This second route may supplement this pathway. All membrane-localized enzymes are coloured dark green in the image. First, dihydroxyacetone phosphate (or glycerone phosphate) from glycolysis is used by the cytosolic enzyme glycerol-3-phosphate dehydrogenase [NAD(+)] to synthesize sn-glycerol 3-phosphate. Second, the mitochondrial outer membrane enzyme glycerol-3-phosphate acyltransferase esterifies an acyl-group to the sn-1 position of sn-glycerol 3-phosphate to form 1-acyl-sn-glycerol 3-phosphate (lysophosphatidic acid or LPA). Third, the enzyme 1-acyl-sn-glycerol-3-phosphate acyltransferase converts LPA into phosphatidic acid (PA or 1,2-diacyl-sn-glycerol 3-phosphate) by esterifying an acyl-group to the sn-2 position of the glycerol backbone. PA is then transferred to the inner mitochondrial membrane to continue cardiolipin synthesis. Fourth, magnesium-dependent phosphatidate cytidylyltransferase catalyzes the conversion of PA into CDP-diacylglycerol. Fifth, CDP-diacylglycerol--glycerol-3-phosphate 3-phosphatidyltransferase synthesizes phosphatidylglycerophosphate (PGP). Sixth, phosphatidylglycerophosphatase and protein-tyrosine phosphatase dephosphorylates PGP to form phosphatidylglycerol (PG). Last, cardiolipin synthase catalyzes the synthesis of cardiolipin by transferring a phosphatidyl group from a second CDP-diacylglycerol to PG. It requires a divalent metal cation cofactor.

References
PMID 16678169, PMID 21173190, PMID 22409430, PMID 16460752, PMID 24549054, PMID 7772607, PMID 14702039, PMID 17974005